Cardiolipin Biosynthesis CL(18:2(9Z,12Z)/20:3(11Z,14Z,17Z)/20:4(5Z,8Z,11Z,14Z)/18:4(6Z,9Z,12Z,15Z)) (PW249918)

Organism: Homo sapiens
Category: Metabolic

Description:
Cardiolipin (CL) is an important component of the inner mitochondrial membrane where it constitutes about 20% of the total lipid composition. It is essential for the optimal function of numerous enzymes that are involved in mitochondrial energy metabolism (Wikipedia). Cardiolipin biosynthesis occurs mainly in the mitochondria, but there also exists an alternative synthesis route for CDP-diacylglycerol that takes place in the endoplasmic reticulum. This second route may supplement this pathway. All membrane-localized enzymes are coloured dark green in the image. First, dihydroxyacetone phosphate (or glycerone phosphate) from glycolysis is used by the cytosolic enzyme glycerol-3-phosphate dehydrogenase [NAD(+)] to synthesize sn-glycerol 3-phosphate. Second, the mitochondrial outer membrane enzyme glycerol-3-phosphate acyltransferase esterifies an acyl-group to the sn-1 position of sn-glycerol 3-phosphate to form 1-acyl-sn-glycerol 3-phosphate (lysophosphatidic acid or LPA). Third, the enzyme 1-acyl-sn-glycerol-3-phosphate acyltransferase converts LPA into phosphatidic acid (PA or 1,2-diacyl-sn-glycerol 3-phosphate) by esterifying an acyl-group to the sn-2 position of the glycerol backbone. PA is then transferred to the inner mitochondrial membrane to continue cardiolipin synthesis. Fourth, magnesium-dependent phosphatidate cytidylyltransferase catalyzes the conversion of PA into CDP-diacylglycerol. Fifth, CDP-diacylglycerol--glycerol-3-phosphate 3-phosphatidyltransferase synthesizes phosphatidylglycerophosphate (PGP). Sixth, phosphatidylglycerophosphatase and protein-tyrosine phosphatase dephosphorylates PGP to form phosphatidylglycerol (PG). Last, cardiolipin synthase catalyzes the synthesis of cardiolipin by transferring a phosphatidyl group from a second CDP-diacylglycerol to PG. It requires a divalent metal cation cofactor.

Reactions among these elements:
1. Dihydroxyacetone phosphate + NADH => Glycerol 3-phosphate + NAD; enzyme: Glycerol-3-phosphate dehydrogenase [NAD(+)], cytoplasmic (GPD1)
2. Linoleoyl-CoA + Glycerol 3-phosphate => Coenzyme A + LysoPA(18:2(9Z,12Z)/0:0); enzyme: Glycerol-3-phosphate acyltransferase (GPAM), glycerol-3-phosphate acyltransferase

Proteins:
Glycerol-3-phosphate dehydrogenase [NAD(+)], cytoplasmic (GPD1, P21695); 1-Acyl-sn-glycerol-3-phosphate acyltransferase epsilon (AGPAT5, Q9NUQ2); Phosphatidate cytidylyltransferase 2 (CDS2, O95674); CDP-diacylglycerol--glycerol-3-phosphate 3-phosphatidyltransferase, mitochondrial (PGS1, Q32NB8); Phosphatidylglycerophosphatase and protein-tyrosine phosphatase 1 (PTPMT1, Q8WUK0); Cardiolipin synthase (CRLS1, Q9UJA2); Glycerol-3-phosphate acyltransferase

Genes in the diagram:
GPAM

Metabolites:
Coenzyme A; Cytidine monophosphate; Cytidine triphosphate; Dihydroxyacetone phosphate; Eicosatrienoyl-CoA; Glycerol 3-phosphate; Hydrogen Ion; Linoleoyl-CoA; LysoPA(18:2(9Z,12Z)/0:0); NAD; NADH; PG(16:0/16:0); Phosphate; Pyrophosphate; Water

References:
PMID 16678169, PMID 21173190, PMID 22409430, PMID 16460752